One subsystem of AGORA2 Escherichia coli DEC12C, a genome-scale metabolic model of Escherichia coli DEC12C, version 2.01: 5 reactions and 8 genes.

- ATP + H+ + Propionate -> Propinol adenylate + Diphosphate in the cytosol. Propanoate:CoA ligase (AMP-forming) irreversible, encoded by BC87_RS01610 or WP_000078239.1.
- Propinol adenylate + CoA <-> AMP + H+ + Propanoyl-CoA in the cytosol. Propinol Adenylate:Coa Ligase (AMP-Forming) Ec:6.2.1.17 Ec:6.2.1.1, encoded by WP_000078239.1 or BC87_RS01610. MetaNetX MNXR5630.
- ATP + D-glycerate -> 3-Phospho-D-glycerate + ADP + H+ in the cytosol. ATP:(R)-Glycerate 3-Phosphotransferase Ec:2.7.1.31, encoded by (BC87_RS20555 or WP_001298991.1) or (WP_000789751.1 or BC87_RS10280 or BC87_RS14750). MetaNetX MNXR2756.
- Isocitrate + NADP+ <-> oxalatosuccinate(3-) + H+ + NADPH in the cytosol. Isocitrate:NADP+ Oxidoreductase (Decarboxylating) Ec:1.1.1.42, encoded by BC87_RS17090. KEGG R01899; MetaNetX MNXR105340.
- oxalatosuccinate(3-) + H+ -> 2-Oxoglutarate + CO2 in the cytosol. Oxalosuccinate:NADP+ Oxidoreductase (Decarboxylating) Ec:1.1.1.42, encoded by BC87_RS17090. KEGG R00268; MetaNetX MNXR105305.

Subsystem: Unassigned